One subsystem of 525371.3 (emmamglass/ProbioticsAndWomensHealth), a genome-scale metabolic model of Pseudoroseomonas cervicalis ATCC 49957: 7 reactions and 14 genes.
The model file names no subsystems; reactions are grouped by the subsystem or pathway that their identifiers have in BiGG, VMH, KEGG or MetaCyc, so a group may be only a fragment of its pathway.
Identifiers like ros:CTJ15_12865 are KEGG genes, often of other species, which seem to stand in for this genome's matching genes.

1. 3'-Phospho-5'-Adenylyl Sulfate 3'-Phosphohydrolase, EC 3.1.3.7
   H2O + 3-phosphoadenylylsulfate -> Phosphate + APS  (cytosol)
   Genes: ros:CTJ15_12865

2. dimethyl sulfide:menaquinone oxidoreductase, EC 1.8.5.3
   Methyl sulfide + H2O + mql7 <-> DMSO + Menaquinol  (cytosol)
   Genes: dfi:AXF13_11330 or spq:SPAB_05309 or mta:Moth_1386

3. thiosulfate:cyanide sulfurtranserase, EC 2.8.1.1
   HCN + H2S2O3 <-> Thiocyanate + H+ + Sulfite  (cytosol)
   Genes: pig:EGT29_04675 or rmuc:FOB66_12430 or avi:Avi_1877

4. Sulfite:ferricytochrome-c oxidoreductase, EC 1.8.2.1
   H2O + Sulfite + 2 Cytochrome c3+ <-> Sulfate + 3 H+ + 2 Cytochrome c2+  (cytosol)
   Genes: muz:H4N58_11415 or poh:DPM16_08065

5. alkanesulfonate, reduced-FMN:oxygen oxidoreductase, EC 1.14.14.5
   Alkanesulfonate + O2 + FMNH2 <-> H2O + FMN + Sulfite + RCHO  (cytosol)
   Genes: pam:PANA_1376 or rub:GBA63_07890 or ana:alr4777 or ros:CTJ15_22395

6. Sulfite Reductase (Ferredoxin), EC 1.8.7.1
   6 H+ + Sulfite + 6 Reducedferredoxin <-> 3 H2O + H2S + 6 Oxidizedferredoxin  (cytosol)
   Genes: hhl:Halha_2341

7. L-Homocysteine Hydrogen-Sulfide-Lyase (Deaminating; 2-Oxobutanoate-Forming), EC 4.4.1.2
   H2O + Homocysteine -> NH3 + H+ + 2-Oxobutyrate + H2S  (cytosol)

Genes: ros:CTJ15_12865, dfi:AXF13_11330, spq:SPAB_05309, mta:Moth_1386, muz:H4N58_11415, poh:DPM16_08065, pig:EGT29_04675, rmuc:FOB66_12430, avi:Avi_1877, pam:PANA_1376, rub:GBA63_07890, ana:alr4777, ros:CTJ15_22395, hhl:Halha_2341

Subsystem: Sulfur metabolism